AGORA2 Escherichia coli 95 0083: Transport, periplasmatic (part 4 of 6)
Organism: Escherichia coli 95 0083
1142 reactions.

- glycine betaine [periplasm] + proton [periplasm] <=> glycine betaine [cytosol] + proton [cytosol]. Glycine betaine transport via proton symport, reversible, periplasmatic, no gene assigned.
- Glycerol 3-phosphate [extracellular space] <=> Glycerol 3-phosphate [periplasm]. Glycerol 3-phosphate diffusion extracellular to periplasm, no gene assigned.
- ATP [cytosol] + Glycerol 3-phosphate [periplasm] + Water [cytosol] => ADP [cytosol] + Glycerol 3-phosphate [cytosol] + proton [cytosol] + hydrogenphosphate [cytosol]. sn-Glycerol 3-phosphate transport via ABC system, periplasmatic (EC 3.6.3.20), no gene assigned.
- Glycerol 3-phosphate [periplasm] + proton [periplasm] => Glycerol 3-phosphate [cytosol] + proton [cytosol]. glycerol-3-phosphate transport in via proton symport irreversible, periplasmatic, no gene assigned.
- Gly-Cys [extracellular space] <=> Gly-Cys [periplasm]. Gly-Cys diffusion extracellular to periplasm, no gene assigned.
- ATP [cytosol] + Gly-Cys [periplasm] + Water [cytosol] => ADP [cytosol] + Gly-Cys [cytosol] + proton [cytosol] + hydrogenphosphate [cytosol]. Gly-Cys ABC transporter, periplasmatic, no gene assigned.
- Glycerol [extracellular space] <=> Glycerol [periplasm]. Glycerol diffusion extracellular to periplasm, no gene assigned.
- Glycerol [cytosol] <=> Glycerol [periplasm]. Glycerol Transport via Channel, periplasmatic, no gene assigned.
- Glycyl-L-glutamine [extracellular space] <=> Glycyl-L-glutamine [periplasm]. Glycyl-L-glutamine diffusion extracellular to periplasm, no gene assigned.
- ATP [cytosol] + Glycyl-L-glutamine [periplasm] + Water [cytosol] => ADP [cytosol] + Glycyl-L-glutamine [cytosol] + proton [cytosol] + hydrogenphosphate [cytosol]. Glycyl-L-glutamine transport via ABC system, periplasmatic, no gene assigned.
- Glycyl-L-glutamate [extracellular space] <=> Glycyl-L-glutamate [periplasm]. Glycyl-L-glutamate diffusion extracellular to periplasm, no gene assigned.
- ATP [cytosol] + Glycyl-L-glutamate [periplasm] + Water [cytosol] => ADP [cytosol] + Glycyl-L-glutamate [cytosol] + proton [cytosol] + hydrogenphosphate [cytosol]. Glycyl-L-glutamate transport via ABC system, periplasmatic, no gene assigned.
- Glycylleucine [extracellular space] <=> Glycylleucine [periplasm]. Glycylleucine diffusion extracellular to periplasm, no gene assigned.
- Glycylleucine [periplasm] + proton [periplasm] => Glycylleucine [cytosol] + proton [cytosol]. Transport of Glycylleucine by the Apical Pept1 Amino Acid Transporters, periplasmatic, no gene assigned.
- Glycyl-L-methionine [extracellular space] <=> Glycyl-L-methionine [periplasm]. Glycyl-L-methionine diffusion extracellular to periplasm, no gene assigned.
- ATP [cytosol] + Glycyl-L-methionine [periplasm] + Water [cytosol] => ADP [cytosol] + Glycyl-L-methionine [cytosol] + proton [cytosol] + hydrogenphosphate [cytosol]. Glycyl-L-methionine transport via ABC system, periplasmatic, no gene assigned.
- Glycylphenylalanine [extracellular space] <=> Glycylphenylalanine [periplasm]. Glycylphenylalanine diffusion extracellular to periplasm, no gene assigned.
- ATP [cytosol] + Glycylphenylalanine [periplasm] + Water [cytosol] => ADP [cytosol] + Glycylphenylalanine [cytosol] + proton [cytosol] + hydrogenphosphate [cytosol]. Glycyl-L-phenylalanine transport via ABC system, periplasmatic, no gene assigned.
- Glycylproline [extracellular space] <=> Glycylproline [periplasm]. Glycylproline diffusion extracellular to periplasm, no gene assigned.
- ATP [cytosol] + Glycylproline [periplasm] + Water [cytosol] => ADP [cytosol] + Glycylproline [cytosol] + proton [cytosol] + hydrogenphosphate [cytosol]. Glycyl-L-proline transport via ABC system, periplasmatic, no gene assigned.
- Glycyl-L-tyrosine [extracellular space] <=> Glycyl-L-tyrosine [periplasm]. Glycyl-L-tyrosine diffusion extracellular to periplasm, no gene assigned.
- ATP [cytosol] + Glycyl-L-tyrosine [periplasm] + Water [cytosol] => ADP [cytosol] + Glycyl-L-tyrosine [cytosol] + proton [cytosol] + hydrogenphosphate [cytosol]. Glycyl-L-tyrosine transport via ABC system, periplasmatic, no gene assigned.
- Glycine [extracellular space] <=> Glycine [periplasm]. Glycine diffusion extracellular to periplasm, no gene assigned.
- Glycine [periplasm] + proton [periplasm] <=> Glycine [cytosol] + proton [cytosol]. Glycine Reversible Transport via Proton Symport, periplasmatic, no gene assigned.
- Gemfibrozil 1-O-Beta-Glucuronide [extracellular space] <=> Gemfibrozil 1-O-Beta-Glucuronide [periplasm]. Gemfibrozil 1-O-Beta-Glucuronide diffusion extracellular to periplasm, no gene assigned.
- Gemfibrozil 1-O-Beta-Glucuronide [periplasm] + proton [periplasm] => Gemfibrozil 1-O-Beta-Glucuronide [cytosol] + proton [cytosol]. Glucuronate transport in via proton symport Gemfibrozil 1-O-Beta-Glucuronide, periplasmatic, no gene assigned.
- M3 Glucuronide [extracellular space] <=> M3 Glucuronide [periplasm]. M3 Glucuronide diffusion extracellular to periplasm, no gene assigned.
- M3 Glucuronide [periplasm] + proton [periplasm] => M3 Glucuronide [cytosol] + proton [cytosol]. Glucuronate transport in via proton symport M3 Glucuronide, periplasmatic, no gene assigned.
- Gemfibrozil M3 (Benzoic Acid Metabolite) [cytosol] => Gemfibrozil M3 (Benzoic Acid Metabolite) [periplasm]. beta-glucuronidase reaction product export Gemfibrozil M3 (Benzoic Acid Metabolite), periplasmatic, no gene assigned.
- Gemfibrozil M3 (Benzoic Acid Metabolite) [extracellular space] <=> Gemfibrozil M3 (Benzoic Acid Metabolite) [periplasm]. Gemfibrozil M3 (Benzoic Acid Metabolite) diffusion extracellular to periplasm, no gene assigned.
- M2 Glucuronide [extracellular space] <=> M2 Glucuronide [periplasm]. M2 Glucuronide diffusion extracellular to periplasm, no gene assigned.
- M2 Glucuronide [periplasm] + proton [periplasm] => M2 Glucuronide [cytosol] + proton [cytosol]. Glucuronate transport in via proton symport M2 Glucuronide, periplasmatic, no gene assigned.
- Gemfibrozil M2 (Benzyl Alcohol Metabolite) [cytosol] => Gemfibrozil M2 (Benzyl Alcohol Metabolite) [periplasm]. beta-glucuronidase reaction product export Gemfibrozil M2 (Benzyl Alcohol Metabolite), periplasmatic, no gene assigned.
- Gemfibrozil M2 (Benzyl Alcohol Metabolite) [extracellular space] <=> Gemfibrozil M2 (Benzyl Alcohol Metabolite) [periplasm]. Gemfibrozil M2 (Benzyl Alcohol Metabolite) diffusion extracellular to periplasm, no gene assigned.
- M1 Glucuronide [extracellular space] <=> M1 Glucuronide [periplasm]. M1 Glucuronide diffusion extracellular to periplasm, no gene assigned.
- M1 Glucuronide [periplasm] + proton [periplasm] => M1 Glucuronide [cytosol] + proton [cytosol]. Glucuronate transport in via proton symport M1 Glucuronide, periplasmatic, no gene assigned.
- Gemfibrozil M1 (4-Ring Hydroxylated Metabolite) [cytosol] => Gemfibrozil M1 (4-Ring Hydroxylated Metabolite) [periplasm]. beta-glucuronidase reaction product export Gemfibrozil M1 (4-Ring Hydroxylated Metabolite), periplasmatic, no gene assigned.
- Gemfibrozil M1 (4-Ring Hydroxylated Metabolite) [extracellular space] <=> Gemfibrozil M1 (4-Ring Hydroxylated Metabolite) [periplasm]. Gemfibrozil M1 (4-Ring Hydroxylated Metabolite) diffusion extracellular to periplasm, no gene assigned.
- Gemfibrozil [cytosol] => Gemfibrozil [periplasm]. beta-glucuronidase reaction product export Gemfibrozil, periplasmatic, no gene assigned.
- Gemfibrozil [extracellular space] <=> Gemfibrozil [periplasm]. Gemfibrozil diffusion extracellular to periplasm, no gene assigned.
- Guanosine [extracellular space] <=> Guanosine [periplasm]. Guanosine diffusion extracellular to periplasm, no gene assigned.
- Guanosine [periplasm] + proton [periplasm] <=> Guanosine [cytosol] + proton [cytosol]. Guanosine Transport in via Proton Symport Reversible, periplasmatic, no gene assigned.
- glucuronide-thiomethyl-acetaminophen conjugate [extracellular space] <=> glucuronide-thiomethyl-acetaminophen conjugate [periplasm]. glucuronide-thiomethyl-acetaminophen conjugate diffusion extracellular to periplasm, no gene assigned.
- glucuronide-thiomethyl-acetaminophen conjugate [periplasm] + proton [periplasm] => glucuronide-thiomethyl-acetaminophen conjugate [cytosol] + proton [cytosol]. Glucuronate transport in via proton symport glucuronide-thiomethyl-acetaminophen conjugate, periplasmatic, no gene assigned.
- Water [extracellular space] <=> Water [periplasm]. Water diffusion extracellular to periplasm, no gene assigned.
- Water [periplasm] <=> Water [cytosol]. H2O Transport via Diffusion, periplasmatic, no gene assigned.
- Hydrogen sulfide [extracellular space] <=> Hydrogen sulfide [periplasm]. Hydrogen sulfide diffusion extracellular to periplasm, no gene assigned.
- Hydrogen [cytosol] <=> Hydrogen [periplasm]. hydrogen transport, periplasmatic, no gene assigned.
- Hydrogen [extracellular space] <=> Hydrogen [periplasm]. Hydrogen diffusion extracellular to periplasm, no gene assigned.
- Hexadecanoate (n-C16:0) [extracellular space] <=> Hexadecanoate (n-C16:0) [periplasm]. Hexadecanoate (n-C16:0) diffusion extracellular to periplasm, no gene assigned.
- proton [periplasm] + Hexadecanoate (n-C16:0) [periplasm] => proton [cytosol] + Hexadecanoate (n-C16:0) [cytosol]. Hexadecanoate transport via proton symport, periplasmatic, no gene assigned.
- hexanesulfonate [extracellular space] <=> hexanesulfonate [periplasm]. hexanesulfonate diffusion extracellular to periplasm, no gene assigned.
- ATP [cytosol] + Water [cytosol] + hexanesulfonate [periplasm] => ADP [cytosol] + proton [cytosol] + hexanesulfonate [cytosol] + hydrogenphosphate [cytosol]. hexanesulfonate transport via ABC system, periplasmatic, no gene assigned.
- ATP [cytosol] + Water [cytosol] + Hg2+ [cytosol] => ADP [cytosol] + proton [cytosol] + Hg2+ [periplasm] + hydrogenphosphate [cytosol]. Mercury (Hg+2) ABC transporter, periplasmatic, no gene assigned.
- Hg2+ [extracellular space] <=> Hg2+ [periplasm]. Hg2+ diffusion extracellular to periplasm, no gene assigned.
- L-histidine [extracellular space] <=> L-histidine [periplasm]. L-histidine diffusion extracellular to periplasm, no gene assigned.
- L-histidine [cytosol] <=> L-histidine [periplasm]. Transport of L-Histidine by Y+ Transporter, periplasmatic, no gene assigned.
- ATP [cytosol] + Water [cytosol] + L-histidine [periplasm] => ADP [cytosol] + proton [cytosol] + L-histidine [cytosol] + hydrogenphosphate [cytosol]. L-histidine transport via ABC system, periplasmatic (EC 3.6.3.21), no gene assigned.
- proton [periplasm] + L-histidine [periplasm] => proton [cytosol] + L-histidine [cytosol]. L histidine transport in via proton symport, periplasmatic, no gene assigned.
- Hesperetin 3,7-Diglucuronide [extracellular space] <=> Hesperetin 3,7-Diglucuronide [periplasm]. Hesperetin 3,7-Diglucuronide diffusion extracellular to periplasm, no gene assigned.
- proton [periplasm] + Hesperetin 3,7-Diglucuronide [periplasm] => proton [cytosol] + Hesperetin 3,7-Diglucuronide [cytosol]. Glucuronate transport in via proton symport Hesperetin 3 7-Diglucuronide, periplasmatic, no gene assigned.
- Hesperetin 3-O-Glucuronide 7-Sulfate [extracellular space] <=> Hesperetin 3-O-Glucuronide 7-Sulfate [periplasm]. Hesperetin 3-O-Glucuronide 7-Sulfate diffusion extracellular to periplasm, no gene assigned.
- proton [periplasm] + Hesperetin 3-O-Glucuronide 7-Sulfate [periplasm] => proton [cytosol] + Hesperetin 3-O-Glucuronide 7-Sulfate [cytosol]. Glucuronate transport in via proton symport Hesperetin 3-O-Glucuronide 7-Sulfate, periplasmatic, no gene assigned.
- Hesperetin 3-O-Glucuronide (Aglycone Of Hesperidin) [extracellular space] <=> Hesperetin 3-O-Glucuronide (Aglycone Of Hesperidin) [periplasm]. Hesperetin 3-O-Glucuronide (Aglycone Of Hesperidin) diffusion extracellular to periplasm, no gene assigned.
- proton [periplasm] + Hesperetin 3-O-Glucuronide (Aglycone Of Hesperidin) [periplasm] => proton [cytosol] + Hesperetin 3-O-Glucuronide (Aglycone Of Hesperidin) [cytosol]. Glucuronate transport in via proton symport Hesperetin 3-O-Glucuronide (Aglycone Of Hesperidin), periplasmatic, no gene assigned.
- Hesperetin 3-O-Glucuronide (Aglycone Of Hesperidin) [cytosol] => Hesperetin 3-O-Glucuronide (Aglycone Of Hesperidin) [periplasm]. beta-glucuronidase reaction product export Hesperetin 3-O-Glucuronide (Aglycone Of Hesperidin), periplasmatic, no gene assigned.
- Hesperetin 3-O-Sulfate [cytosol] => Hesperetin 3-O-Sulfate [periplasm]. beta-glucuronidase reaction product export Hesperetin 3-O-Sulfate, periplasmatic, no gene assigned.
- Hesperetin 3-O-Sulfate [extracellular space] <=> Hesperetin 3-O-Sulfate [periplasm]. Hesperetin 3-O-Sulfate diffusion extracellular to periplasm, no gene assigned.
- Hesperetin 7-O-Glucuronide 3-Sulfate [extracellular space] <=> Hesperetin 7-O-Glucuronide 3-Sulfate [periplasm]. Hesperetin 7-O-Glucuronide 3-Sulfate diffusion extracellular to periplasm, no gene assigned.
- proton [periplasm] + Hesperetin 7-O-Glucuronide 3-Sulfate [periplasm] => proton [cytosol] + Hesperetin 7-O-Glucuronide 3-Sulfate [cytosol]. Glucuronate transport in via proton symport Hesperetin 7-O-Glucuronide 3-Sulfate, periplasmatic, no gene assigned.
- Hesperetin 7-O-Glucuronide (Aglycone Of Hesperidin) [extracellular space] <=> Hesperetin 7-O-Glucuronide (Aglycone Of Hesperidin) [periplasm]. Hesperetin 7-O-Glucuronide (Aglycone Of Hesperidin) diffusion extracellular to periplasm, no gene assigned.
- proton [periplasm] + Hesperetin 7-O-Glucuronide (Aglycone Of Hesperidin) [periplasm] => proton [cytosol] + Hesperetin 7-O-Glucuronide (Aglycone Of Hesperidin) [cytosol]. Glucuronate transport in via proton symport Hesperetin 7-O-Glucuronide (Aglycone Of Hesperidin), periplasmatic, no gene assigned.
- Hesperetin 7-O-Glucuronide (Aglycone Of Hesperidin) [cytosol] => Hesperetin 7-O-Glucuronide (Aglycone Of Hesperidin) [periplasm]. beta-glucuronidase reaction product export Hesperetin 7-O-Glucuronide (Aglycone Of Hesperidin), periplasmatic, no gene assigned.
- Hesperetin 7-O-Sulfate [cytosol] => Hesperetin 7-O-Sulfate [periplasm]. beta-glucuronidase reaction product export Hesperetin 7-O-Sulfate, periplasmatic, no gene assigned.
- Hesperetin 7-O-Sulfate [extracellular space] <=> Hesperetin 7-O-Sulfate [periplasm]. Hesperetin 7-O-Sulfate diffusion extracellular to periplasm, no gene assigned.
- Hesperetin [cytosol] => Hesperetin [periplasm]. beta-glucuronidase reaction product export Hesperetin, periplasmatic, no gene assigned.
- Hesperetin [extracellular space] <=> Hesperetin [periplasm]. Hesperetin diffusion extracellular to periplasm, no gene assigned.
- Hypoxanthine [extracellular space] <=> Hypoxanthine [periplasm]. Hypoxanthine diffusion extracellular to periplasm, no gene assigned.
- Hypoxanthine [periplasm] => Hypoxanthine [cytosol]. Hypoxanthine transport irreversible, periplasmatic, no gene assigned.
- proton [extracellular space] <=> proton [periplasm]. proton diffusion extracellular to periplasm, no gene assigned.
- ibuprofen acyl glucuronide [extracellular space] <=> ibuprofen acyl glucuronide [periplasm]. ibuprofen acyl glucuronide diffusion extracellular to periplasm, no gene assigned.
- proton [periplasm] + ibuprofen acyl glucuronide [periplasm] => proton [cytosol] + ibuprofen acyl glucuronide [cytosol]. Glucuronate transport in via proton symport ibuprofen acyl glucuronide, periplasmatic, no gene assigned.
- ibuprofen-S [cytosol] => ibuprofen-S [periplasm]. beta-glucuronidase reaction product export ibuprofen-S, periplasmatic, no gene assigned.
- ibuprofen-S [extracellular space] <=> ibuprofen-S [periplasm]. ibuprofen-S diffusion extracellular to periplasm, no gene assigned.
- L-Idonate [extracellular space] <=> L-Idonate [periplasm]. L-Idonate diffusion extracellular to periplasm, no gene assigned.
- proton [periplasm] + L-Idonate [periplasm] <=> proton [cytosol] + L-Idonate [cytosol]. L-idonate transport via proton symport, reversible, periplasmatic (EC 3.6.3), no gene assigned.
- L-isoleucine [extracellular space] <=> L-isoleucine [periplasm]. L-isoleucine diffusion extracellular to periplasm, no gene assigned.
- ATP [cytosol] + Water [cytosol] + L-isoleucine [periplasm] => ADP [cytosol] + proton [cytosol] + L-isoleucine [cytosol] + hydrogenphosphate [cytosol]. L-isoleucine transport via ABC system, periplasmatic, no gene assigned.
- proton [periplasm] + L-isoleucine [periplasm] <=> proton [cytosol] + L-isoleucine [cytosol]. L-isoleucine reversible transport via proton symport, periplasmatic, no gene assigned.
- Indomethacin Glucuronide [extracellular space] <=> Indomethacin Glucuronide [periplasm]. Indomethacin Glucuronide diffusion extracellular to periplasm, no gene assigned.
- proton [periplasm] + Indomethacin Glucuronide [periplasm] => proton [cytosol] + Indomethacin Glucuronide [cytosol]. Glucuronate transport in via proton symport Indomethacin Glucuronide, periplasmatic, no gene assigned.
- Indomethacin [cytosol] => Indomethacin [periplasm]. beta-glucuronidase reaction product export Indomethacin, periplasmatic, no gene assigned.
- Indomethacin [extracellular space] <=> Indomethacin [periplasm]. Indomethacin diffusion extracellular to periplasm, no gene assigned.
- indole-3-acetate [extracellular space] <=> indole-3-acetate [periplasm]. indole-3-acetate diffusion extracellular to periplasm, no gene assigned.
- proton [periplasm] + indole-3-acetate [periplasm] <=> proton [cytosol] + indole-3-acetate [cytosol]. Indole-3-acetate transport in via proton symport reversible, periplasmatic, no gene assigned.
- Indole [extracellular space] <=> Indole [periplasm]. Indole diffusion extracellular to periplasm, no gene assigned.
- proton [periplasm] + Indole [periplasm] <=> proton [cytosol] + Indole [cytosol]. Indole transport via proton symport, reversible, periplasmatic, no gene assigned.
- Inosine [extracellular space] <=> Inosine [periplasm]. Inosine diffusion extracellular to periplasm, no gene assigned.
- proton [periplasm] + Inosine [periplasm] <=> proton [cytosol] + Inosine [cytosol]. Inosine Transport in via Proton Symport, Reversible, periplasmatic, no gene assigned.
- Indanyl Glucuronide M1 [extracellular space] <=> Indanyl Glucuronide M1 [periplasm]. Indanyl Glucuronide M1 diffusion extracellular to periplasm, no gene assigned.
- proton [periplasm] + Indanyl Glucuronide M1 [periplasm] => proton [cytosol] + Indanyl Glucuronide M1 [cytosol]. Glucuronate transport in via proton symport Indanyl Glucuronide M1, periplasmatic, no gene assigned.
- Indinavir [cytosol] => Indinavir [periplasm]. beta-glucuronidase reaction product export Indinavir, periplasmatic, no gene assigned.
- Indinavir [extracellular space] <=> Indinavir [periplasm]. Indinavir diffusion extracellular to periplasm, no gene assigned.
- Isethionic acid [extracellular space] <=> Isethionic acid [periplasm]. Isethionic acid diffusion extracellular to periplasm, no gene assigned.
- ATP [cytosol] + Water [cytosol] + Isethionic acid [periplasm] => ADP [cytosol] + proton [cytosol] + Isethionic acid [cytosol] + hydrogenphosphate [cytosol]. isethionate transport via ABC system, periplasmatic, no gene assigned.
- Isoniazid [extracellular space] <=> Isoniazid [periplasm]. Isoniazid diffusion extracellular to periplasm, no gene assigned.
- Isoniazid [periplasm] <=> Isoniazid [cytosol]. Isoniazid permease, periplasmatic, no gene assigned.
- Isosorbide 5-Mononitrate 2-Beta-D-Glucuronide [extracellular space] <=> Isosorbide 5-Mononitrate 2-Beta-D-Glucuronide [periplasm]. Isosorbide 5-Mononitrate 2-Beta-D-Glucuronide diffusion extracellular to periplasm, no gene assigned.
- proton [periplasm] + Isosorbide 5-Mononitrate 2-Beta-D-Glucuronide [periplasm] => proton [cytosol] + Isosorbide 5-Mononitrate 2-Beta-D-Glucuronide [cytosol]. Glucuronate transport in via proton symport Isosorbide 5-Mononitrate 2-Beta-D-Glucuronide, periplasmatic, no gene assigned.
- Isosorbide 5-Mononitrate [cytosol] => Isosorbide 5-Mononitrate [periplasm]. beta-glucuronidase reaction product export Isosorbide 5-Mononitrate, periplasmatic, no gene assigned.
- Isosorbide 5-Mononitrate [extracellular space] <=> Isosorbide 5-Mononitrate [periplasm]. Isosorbide 5-Mononitrate  diffusion extracellular to periplasm, no gene assigned.
- Ketoprofen Glucuronide [extracellular space] <=> Ketoprofen Glucuronide [periplasm]. Ketoprofen Glucuronide diffusion extracellular to periplasm, no gene assigned.
- proton [periplasm] + Ketoprofen Glucuronide [periplasm] => proton [cytosol] + Ketoprofen Glucuronide [cytosol]. Glucuronate transport in via proton symport Ketoprofen Glucuronide, periplasmatic, no gene assigned.
- Ketoprofen (2-(3-Benzoylphenyl)Propionic Acid) [cytosol] => Ketoprofen (2-(3-Benzoylphenyl)Propionic Acid) [periplasm]. beta-glucuronidase reaction product export Ketoprofen (2-(3-Benzoylphenyl)Propionic Acid), periplasmatic, no gene assigned.
- Ketoprofen (2-(3-Benzoylphenyl)Propionic Acid) [extracellular space] <=> Ketoprofen (2-(3-Benzoylphenyl)Propionic Acid) [periplasm]. Ketoprofen (2-(3-Benzoylphenyl)Propionic Acid) diffusion extracellular to periplasm, no gene assigned.
- potassium [extracellular space] <=> potassium [periplasm]. potassium diffusion extracellular to periplasm, no gene assigned.
- potassium [periplasm] <=> potassium [cytosol]. potassium transport via uniport reversible (facilitated diffusion), periplasmatic, no gene assigned.
- proton [periplasm] + potassium [cytosol] => proton [cytosol] + potassium [periplasm]. potassium proton antiporter irreversible, periplasmatic, no gene assigned.
- Lactulose [extracellular space] <=> Lactulose [periplasm]. Lactulose diffusion extracellular to periplasm, no gene assigned.
- proton [periplasm] + Lactulose [periplasm] <=> proton [cytosol] + Lactulose [cytosol]. Lactulose transport via proton symport, periplasmatic, no gene assigned.
- D-lactate [extracellular space] <=> D-lactate [periplasm]. D-lactate diffusion extracellular to periplasm, no gene assigned.
- proton [periplasm] + D-lactate [periplasm] <=> proton [cytosol] + D-lactate [cytosol]. D-Lactate Transport via Proton Symport, periplasmatic, no gene assigned.
- L-lactate [extracellular space] <=> L-lactate [periplasm]. L-lactate diffusion extracellular to periplasm, no gene assigned.
- proton [periplasm] + L-lactate [periplasm] <=> proton [cytosol] + L-lactate [cytosol]. L-Lactate Reversible Transport via Proton Symport, periplasmatic, no gene assigned.
- Lactose [extracellular space] <=> Lactose [periplasm]. Lactose diffusion extracellular to periplasm, no gene assigned.
- ATP [cytosol] + Water [cytosol] + Lactose [periplasm] => ADP [cytosol] + proton [cytosol] + Lactose [cytosol] + hydrogenphosphate [cytosol]. lactose transport via ABC system (import), periplasmatic, no gene assigned.
- proton [periplasm] + Lactose [periplasm] <=> proton [cytosol] + Lactose [cytosol]. Lactose transport via proton symport, periplasmatic, no gene assigned.
- L-cysteate(1-) [extracellular space] <=> L-cysteate(1-) [periplasm]. L-cysteate(1-) diffusion extracellular to periplasm, no gene assigned.
- L-cysteate(1-) [periplasm] + ATP [cytosol] + Water [cytosol] => L-cysteate(1-) [cytosol] + ADP [cytosol] + proton [cytosol] + hydrogenphosphate [cytosol]. L-cysteate transport via ABC system, periplasmatic, no gene assigned.
- L-leucine [extracellular space] <=> L-leucine [periplasm]. L-leucine diffusion extracellular to periplasm, no gene assigned.
- ATP [cytosol] + Water [cytosol] + L-leucine [periplasm] => ADP [cytosol] + proton [cytosol] + L-leucine [cytosol] + hydrogenphosphate [cytosol]. L-leucine transport via ABC system, periplasmatic, no gene assigned.
- proton [periplasm] + L-leucine [periplasm] <=> proton [cytosol] + L-leucine [cytosol]. L-leucine reversible transport via proton symport, periplasmatic, no gene assigned.
- Losartan-E3174/ losartan-M6 [cytosol] => Losartan-E3174/ losartan-M6 [periplasm]. beta-glucuronidase reaction product export Losartan-E3174/ losartan-M6, periplasmatic, no gene assigned.
- Losartan-E3174/ losartan-M6 [extracellular space] <=> Losartan-E3174/ losartan-M6 [periplasm]. Losartan-E3174/ losartan-M6 diffusion extracellular to periplasm, no gene assigned.
- Losartan-N1-glucuronide [extracellular space] <=> Losartan-N1-glucuronide [periplasm]. Losartan-N1-glucuronide diffusion extracellular to periplasm, no gene assigned.
- proton [periplasm] + Losartan-N1-glucuronide [periplasm] => proton [cytosol] + Losartan-N1-glucuronide [cytosol]. Glucuronate transport in via proton symport Losartan-N1-glucuronide, periplasmatic, no gene assigned.
- Losartan-M4 (glucuronide derivative) [extracellular space] <=> Losartan-M4 (glucuronide derivative) [periplasm]. Losartan-M4 (glucuronide derivative) diffusion extracellular to periplasm, no gene assigned.
- proton [periplasm] + Losartan-M4 (glucuronide derivative) [periplasm] => proton [cytosol] + Losartan-M4 (glucuronide derivative) [cytosol]. Glucuronate transport in via proton symport Losartan-M4 (glucuronide derivative), periplasmatic, no gene assigned.
- Losartan-N2-glucuronide / Losartan-M7 [extracellular space] <=> Losartan-N2-glucuronide / Losartan-M7 [periplasm]. Losartan-N2-glucuronide / Losartan-M7 diffusion extracellular to periplasm, no gene assigned.
- proton [periplasm] + Losartan-N2-glucuronide / Losartan-M7 [periplasm] => proton [cytosol] + Losartan-N2-glucuronide / Losartan-M7 [cytosol]. Glucuronate transport in via proton symport Losartan-N2-glucuronide / Losartan-M7, periplasmatic, no gene assigned.
- Losartan [cytosol] => Losartan [periplasm]. beta-glucuronidase reaction product export Losartan, periplasmatic, no gene assigned.
- Losartan [extracellular space] <=> Losartan [periplasm]. Losartan diffusion extracellular to periplasm, no gene assigned.
- Glycodeoxycholic Acid [extracellular space] <=> Glycodeoxycholic Acid [periplasm]. Glycodeoxycholic Acid diffusion extracellular to periplasm, no gene assigned.
- Maltohexaose [extracellular space] <=> Maltohexaose [periplasm]. Maltohexaose diffusion extracellular to periplasm, no gene assigned.
- ATP [cytosol] + Water [cytosol] + Maltohexaose [periplasm] => ADP [cytosol] + proton [cytosol] + Maltohexaose [cytosol] + hydrogenphosphate [cytosol]. maltohexaose transport via ABC system, periplasmatic, no gene assigned.
- maltotriose [extracellular space] <=> maltotriose [periplasm]. maltotriose diffusion extracellular to periplasm, no gene assigned.
- ATP [cytosol] + Water [cytosol] + maltotriose [periplasm] => ADP [cytosol] + proton [cytosol] + maltotriose [cytosol] + hydrogenphosphate [cytosol]. Maltotriose transport via ABC system, periplasmatic (EC 3.6.3), no gene assigned.
- Maltose [extracellular space] <=> Maltose [periplasm]. Maltose diffusion extracellular to periplasm, no gene assigned.
- ATP [cytosol] + Water [cytosol] + Maltose [periplasm] => ADP [cytosol] + proton [cytosol] + Maltose [cytosol] + hydrogenphosphate [cytosol]. maltose transport via ABC system, periplasmatic (EC 3.6.3.19), no gene assigned.
- Maltose [periplasm] + Phosphoenolpyruvate [cytosol] => Maltose 6-phosphate [cytosol] + Pyruvate [cytosol]. maltose transport via PEP:Pyr PTS, periplasmatic, no gene assigned.
- L-malate [extracellular space] <=> L-malate [periplasm]. (S)-malate(2-) diffusion extracellular to periplasm, no gene assigned.
- 2 proton [periplasm] + L-malate [periplasm] => 2 proton [cytosol] + L-malate [cytosol]. Malate transport via proton symport (2 H), periplasmatic, no gene assigned.
- proton [periplasm] + L-malate [periplasm] <=> proton [cytosol] + L-malate [cytosol]. L-malate reversible transport via proton symport, periplasmatic, no gene assigned.
- D-Mannose 6-phosphate [extracellular space] <=> D-Mannose 6-phosphate [periplasm]. D-Mannose 6-phosphate diffusion extracellular to periplasm, no gene assigned.
- D-Mannose 6-phosphate [periplasm] + 2 hydrogenphosphate [cytosol] => D-Mannose 6-phosphate [cytosol] + 2 hydrogenphosphate [periplasm]. Mannose-6-phosphate transport via phosphate antiport, periplasmatic, no gene assigned.
- mannotriose (beta-1,4) [extracellular space] <=> mannotriose (beta-1,4) [periplasm]. mannotriose (beta-1,4) diffusion extracellular to periplasm, no gene assigned.
- ATP [cytosol] + Water [cytosol] + mannotriose (beta-1,4) [periplasm] => ADP [cytosol] + proton [cytosol] + mannotriose (beta-1,4) [cytosol] + hydrogenphosphate [cytosol]. mannotriose transport via ABC transporter, periplasmatic, no gene assigned.
- D-Mannose [extracellular space] <=> D-Mannose [periplasm]. D-Mannose diffusion extracellular to periplasm, no gene assigned.
- ATP [cytosol] + Water [cytosol] + D-Mannose [periplasm] => ADP [cytosol] + proton [cytosol] + D-Mannose [cytosol] + hydrogenphosphate [cytosol]. mannose transport via ABC transporter, periplasmatic, no gene assigned.
- D-Mannose [periplasm] + Phosphoenolpyruvate [cytosol] => D-Mannose 6-phosphate [cytosol] + Pyruvate [cytosol]. D-mannose transport via PEP:Pyr PTS, periplasmatic, no gene assigned.
- Midazolam-Glucuronide [extracellular space] <=> Midazolam-Glucuronide [periplasm]. Midazolam-Glucuronide diffusion extracellular to periplasm, no gene assigned.
- proton [periplasm] + Midazolam-Glucuronide [periplasm] => proton [cytosol] + Midazolam-Glucuronide [cytosol]. Glucuronate transport in via proton symport Midazolam-glucuronide, periplasmatic, no gene assigned.
- Midazolam Glucuronide [extracellular space] <=> Midazolam Glucuronide [periplasm]. Midazolam Glucuronide diffusion extracellular to periplasm, no gene assigned.
- proton [periplasm] + Midazolam Glucuronide [periplasm] => proton [cytosol] + Midazolam Glucuronide [cytosol]. Glucuronate transport in via proton symport Midazolam Glucuronide, periplasmatic, no gene assigned.
- Midazolam [cytosol] => Midazolam [periplasm]. beta-glucuronidase reaction product export Midazolam, periplasmatic, no gene assigned.
- Midazolam [extracellular space] <=> Midazolam [periplasm]. Midazolam diffusion extracellular to periplasm, no gene assigned.
- Melibiose [extracellular space] <=> Melibiose [periplasm]. Melibiose diffusion extracellular to periplasm, no gene assigned.
- proton [periplasm] + Melibiose [periplasm] <=> proton [cytosol] + Melibiose [cytosol]. Melibiose transport in via symport, reversible, periplasmatic, no gene assigned.
- methanol [extracellular space] <=> methanol [periplasm]. methanol diffusion extracellular to periplasm, no gene assigned.
- methanol [periplasm] <=> methanol [cytosol]. Methanol Diffusion, periplasmatic, no gene assigned.
- L-methionyl-L-alanine [extracellular space] <=> L-methionyl-L-alanine [periplasm]. L-methionyl-L-alanine diffusion extracellular to periplasm, no gene assigned.
- ATP [cytosol] + Water [cytosol] + L-methionyl-L-alanine [periplasm] => ADP [cytosol] + proton [cytosol] + L-methionyl-L-alanine [cytosol] + hydrogenphosphate [cytosol]. L-methionyl-L-alanine transport via ABC system, periplasmatic, no gene assigned.
- L-methionine-R-sulfoxide [extracellular space] <=> L-methionine-R-sulfoxide [periplasm]. L-methionine-R-sulfoxide diffusion extracellular to periplasm, no gene assigned.
- ATP [cytosol] + Water [cytosol] + L-methionine-R-sulfoxide [periplasm] => ADP [cytosol] + proton [cytosol] + L-methionine-R-sulfoxide [cytosol] + hydrogenphosphate [cytosol]. L-methionine R-oxide transport via ABC system, periplasmatic, no gene assigned.
- L-Methionine Sulfoxide [extracellular space] <=> L-Methionine Sulfoxide [periplasm]. L-Methionine Sulfoxide diffusion extracellular to periplasm, no gene assigned.
- ATP [cytosol] + Water [cytosol] + L-Methionine Sulfoxide [periplasm] => ADP [cytosol] + proton [cytosol] + L-Methionine Sulfoxide [cytosol] + hydrogenphosphate [cytosol]. L-methionine S-oxide transport via ABC system, periplasmatic, no gene assigned.
- D-Methionine [extracellular space] <=> D-Methionine [periplasm]. D-Methionine diffusion extracellular to periplasm, no gene assigned.
- ATP [cytosol] + Water [cytosol] + D-Methionine [periplasm] => ADP [cytosol] + proton [cytosol] + D-Methionine [cytosol] + hydrogenphosphate [cytosol]. D-methionine transport via ABC system, periplasmatic, no gene assigned.
- L-methionine [extracellular space] <=> L-methionine [periplasm]. L-methionine diffusion extracellular to periplasm, no gene assigned.
- magnesium [extracellular space] <=> magnesium [periplasm]. magnesium diffusion extracellular to periplasm, no gene assigned.
- ATP [cytosol] + Water [cytosol] + magnesium [periplasm] => ADP [cytosol] + proton [cytosol] + magnesium [cytosol] + hydrogenphosphate [cytosol]. magnesium transport via ABC system, periplasmatic, no gene assigned.
- magnesium [cytosol] <=> magnesium [periplasm]. magnesium transport in/out via permease (no H+), periplasmatic, no gene assigned.
- Misonidazole Glucuronide [extracellular space] <=> Misonidazole Glucuronide [periplasm]. Misonidazole Glucuronide diffusion extracellular to periplasm, no gene assigned.
- proton [periplasm] + Misonidazole Glucuronide [periplasm] => proton [cytosol] + Misonidazole Glucuronide [cytosol]. Glucuronate transport in via proton symport Misonidazole Glucuronide, periplasmatic, no gene assigned.
- Misonidazole [cytosol] => Misonidazole [periplasm]. beta-glucuronidase reaction product export Misonidazole, periplasmatic, no gene assigned.
- Misonidazole [extracellular space] <=> Misonidazole [periplasm]. Misonidazole diffusion extracellular to periplasm, no gene assigned.
- Menaquinone 8 [cytosol] <=> Menaquinone 8 [periplasm]. Menaquinone Secretion/ Uptake (Menaquinone 8), periplasmatic, no gene assigned.
- Menaquinone 8 [extracellular space] <=> Menaquinone 8 [periplasm]. Menaquinone 8 diffusion extracellular to periplasm, no gene assigned.
- Mn2+ [extracellular space] <=> Mn2+ [periplasm]. Mn2+ diffusion extracellular to periplasm, no gene assigned.
- proton [periplasm] + Mn2+ [periplasm] => proton [cytosol] + Mn2+ [cytosol]. manganese transport in via proton symport, periplasmatic, no gene assigned.
- D-Mannitol [extracellular space] <=> D-Mannitol [periplasm]. D-Mannitol diffusion extracellular to periplasm, no gene assigned.
- D-Mannitol [periplasm] + Phosphoenolpyruvate [cytosol] => D-Mannitol 1-phosphate [cytosol] + Pyruvate [cytosol]. mannitol transport via PEP:Pyr PTS, periplasmatic, no gene assigned.